GFM_MEintmetabat3119_SEED_model (celawson87/reverseEcology), a genome-scale metabolic model of an organism or community that the file does not name: subsystems with one or two reactions
The model file names no subsystems; reactions are grouped by the subsystem or pathway that their identifiers have in BiGG, VMH, KEGG or MetaCyc, so a group may be only a fragment of its pathway.

Lysine degradation
1. Butanoyl-CoA:(acceptor) 2,3-oxidoreductase (rxn00868_c0), EC 1.3.99.2
   H+ + Crotonyl-CoA + NADH → NAD + Butyryl-CoA  (cytosol_0)
   Genes: kb|g.236114.CDS.660
2. 6-Amino-2-oxohexanoate cyclation (rxn02916_c0)
   2-Oxo-6-aminocaproate → delta1-Piperideine-2-carboxylate + H+ + H2O  (cytosol_0)
   Genes: unknown gene

Streptomycin biosynthesis
1. 1D-myo-Inositol 3-phosphate phosphahydrolase (rxn00883_c0), EC 3.1.3.25
   Inositol 3-phosphate + H2O → L-Inositol + H+ + Phosphate  (cytosol_0)
   Genes: kb|g.236114.CDS.527
2. myo-Inositol:NAD+ 2-oxidoreductase (rxn00879_c0), EC 1.1.1.18
   L-Inositol + NAD ⇌ H+ + 2-Inosose + NADH  (cytosol_0)
   Genes: kb|g.236114.CDS.213

Methane metabolism
1. ATP:D-fructose-6-phosphate 1-phosphotransferase (rxn00545_c0), EC 2.7.1.11
   ATP + D-fructose-6-phosphate ⇌ ADP + D-fructose-1,6-bisphosphate  (cytosol_0)
   Genes: kb|g.236114.CDS.1009
2. D-Fructose-1,6-bisphosphate 1-phosphohydrolase (rxn00549_c0), EC 3.1.3.11
   H2O + D-fructose-1,6-bisphosphate → H+ + D-fructose-6-phosphate + Phosphate  (cytosol_0)
   Genes: kb|g.236114.CDS.572

D-Glutamine and D-glutamate metabolism
1. UDP-N-acetylmuramate:L-alanine ligase (ADP-forming) (rxn02286_c0), EC 6.3.2.8
   UDP-MurNAc + ATP + L-Alanine → UDP-N-acetylmuramoyl-L-alanine + H+ + Phosphate + ADP  (cytosol_0)
   Genes: kb|g.236114.CDS.374
2. UDP-N-acetylmuramoyl-L-alanine:D-glutamate ligase(ADP-forming) (rxn02008_c0), EC 6.3.2.9
   UDP-N-acetylmuramoyl-L-alanine + D-Glutamate + ATP → H+ + Phosphate + UDP-N-acetylmuramoyl-L-alanyl-D-glutamate + ADP  (cytosol_0)
   Genes: kb|g.236114.CDS.377

superpathway of chorismate metabolism
1. GTP 7,8-8,9-dihydrolase (rxn00299_c0), EC 3.5.4.16
   H2O + GTP → H+ + 7,8-Dihydroneopterin 3'-triphosphate + Formate  (cytosol_0)
   Genes: kb|g.236114.CDS.68

D-Alanine metabolism
1. L-Alanine racemase (rxn00283_c0), EC 5.1.1.1
   L-Alanine ⇌ D-Alanine  (cytosol_0)
   Genes: kb|g.236114.CDS.809
2. D-AlanineD-Alanine ligase (ADP-forming) (rxn00851_c0), EC 6.3.2.4
   ATP + 2 D-Alanine → H+ + Phosphate + Ala-Ala + ADP  (cytosol_0)
   Genes: kb|g.236114.CDS.169

Inositol phosphate metabolism
1. myo-Inositol 4-phosphate phosphahydrolase (rxn00882_c0), EC 3.1.3.25
   H2O + Inositol 4-phosphate → L-Inositol + H+ + Phosphate  (cytosol_0)
   Genes: kb|g.236114.CDS.527
2. myo-Inositol 1-phosphate phosphahydrolase (rxn00881_c0), EC 3.1.3.25
   Inositol 1-phosphate + H2O → L-Inositol + H+ + Phosphate  (cytosol_0)
   Genes: kb|g.236114.CDS.527

beta-Alanine metabolism
1. (R)-Pantoate:beta-alanine ligase (AMP-forming) (rxn01791_c0), EC 6.3.2.1
   beta-Alanine + ATP + Pantoate → AMP + PAN + PPi  (cytosol_0)
   Genes: kb|g.236114.CDS.64

Glycerophospholipid metabolism
1. sn-Glycerol-3-phosphate:NADP+ 2-oxidoreductase (rxn00612_c0), EC 1.1.1.261
   NADP + Glycerol-3-phosphate ⇌ H+ + Glycerone-phosphate + NADPH  (cytosol_0)
   Genes: kb|g.236114.CDS.168
2. sn-Glycerol-3-phosphate:NAD+ 2-oxidoreductase (rxn00611_c0), EC 1.1.1.8
   Glycerol-3-phosphate + NAD ⇌ H+ + NADH + Glycerone-phosphate  (cytosol_0)
   Genes: kb|g.236114.CDS.168

Glycerolipid metabolism
1. Glycerol:NAD+ oxidoreductase (rxn00763_c0), EC 1.1.1.1
   NAD + Glycerol ⇌ H+ + NADH + D-Glyceraldehyde  (cytosol_0)
   Genes: kb|g.236114.CDS.716 or kb|g.236114.CDS.537
2. D-Glyceraldehyde:NAD+ oxidoreductase (rxn01286_c0), EC 1.2.1.3
   H2O + NAD + D-Glyceraldehyde → 2 H+ + NADH + Glycerate  (cytosol_0)
   Genes: kb|g.236114.CDS.238

catechol degradation to beta-ketoadipate
1. 2,5-Dihydro-5-oxofuran-2-acetate lyase (decyclizing) (rxn02782_c0), EC 5.5.1.1
   Muconolactone ⇌ H+ + cis,cis-Muconate  (cytosol_0)
   Genes: kb|g.236114.CDS.101

Glutathione metabolism
1. membrane alanyl aminopeptidase (rxn00650_c0), EC 3.4.13.3
   H2O + Cys-Gly ⇌ L-Cysteine + Glycine  (cytosol_0)
   Genes: kb|g.236114.CDS.411 or kb|g.236114.CDS.8 or kb|g.236114.CDS.612

Carbon fixation in photosynthetic organisms
1. D-Fructose 6-phosphate:D-glyceraldehyde-3-phosphate glycolaldehyde (rxn00785_c0), EC 2.2.1.1
   Glyceraldehyde3-phosphate + D-fructose-6-phosphate ⇌ D-Erythrose4-phosphate + D-Xylulose5-phosphate  (cytosol_0)
   Genes: kb|g.236114.CDS.633

ATP biosynthesis
1. ATP synthase (four protons for one ATP) (rxn10042_c0), EC 3.6.3.14
   4 H+ [extracellular_0] + Phosphate [cytosol_0] + ADP [cytosol_0] ⇌ ATP [cytosol_0] + 3 H+ [cytosol_0] + H2O [cytosol_0]
   Genes: unknown genes and kb|g.236114.CDS.405 and kb|g.236114.CDS.404 and kb|g.236114.CDS.403 and unknown gene and kb|g.236114.CDS.406

sedoheptulose bisphosphate bypass
1. ATP:Sedoheptulose 7-phosphate 1-phosphotransferase (rxn01343_c0), EC 2.7.1.11
   Sedoheptulose7-phosphate + ATP ⇌ ADP + Sedoheptulose 1,7-bisphosphate  (cytosol_0)
   Genes: kb|g.236114.CDS.1009

Galactose metabolism
1. ATP:D-tagatose-6-phosphate 1-phosphotransferase (rxn02314_c0), EC 2.7.1.145
   ATP + D-Tagatose 6-phosphate ⇌ ADP + D-Tagatose 1,6-biphosphate  (cytosol_0)
   Genes: kb|g.236114.CDS.1009

Fatty Acid Degradation
1. (S)-3-Hydroxybutanoyl-CoA hydro-lyase (rxn02167_c0), EC 4.2.1.17
   (S)-3-Hydroxybutyryl-CoA ⇌ Crotonyl-CoA + H2O  (cytosol_0)
   Genes: kb|g.236114.CDS.801
2. Acetyl-CoA:acetyl-CoA C-acetyltransferase (rxn00178_c0), EC 2.3.1.16
   2 Acetyl-CoA ⇌ CoA + Acetoacetyl-CoA  (cytosol_0)
   Genes: kb|g.236114.CDS.1006

Benzoate degradation
1. 2-Carboxy-2,5-dihydro-5-oxofuran-2-acetate lyase (decyclizing) (rxn02369_c0), EC 5.5.1.2
   4-Carboxymuconolactone ⇌ H+ + 3-Carboxy-cis,cis-muconate  (cytosol_0)
   Genes: kb|g.236114.CDS.566

superpathway of histidine, purine, and pyrimidine biosynthesis
1. dihydoorotic acid dehydrogenase (quinone8) (rxn08335_c0), EC 1.3.3.1
   Ubiquinone-8 + S-Dihydroorotate → Ubiquinol-8 + Orotate  (cytosol_0)
   Genes: kb|g.236114.CDS.904 and kb|g.236114.CDS.905

Glyoxylate and dicarboxylate metabolism
1. 10-Formyltetrahydrofolate amidohydrolase (rxn00691_c0), EC 3.5.1.10
   10-Formyltetrahydrofolate + H2O → H+ + Tetrahydrofolate + Formate  (cytosol_0)
   Genes: kb|g.236114.CDS.667
2. (S)-2-Hydroxy-acid:oxygen 2-oxidoreductase (rxn00333_c0), EC 1.1.3.15
   O2 + Glycolate → Glyoxalate + H2O2  (cytosol_0)
   Genes: unknown gene and kb|g.236114.CDS.871

Starch and sucrose metabolism
1. alpha-D-Glucoside glucohydrolase (rxn00022_c0), EC 3.2.1.20
   Maltose + H2O → 2 D-Glucose  (cytosol_0)
   Genes: kb|g.236114.CDS.884 or kb|g.236114.CDS.883

Phenylalanine metabolism
1. L-Phenylalanine:2-oxoglutarate aminotransferase (rxn00493_c0), EC 2.6.1.58
   L-Phenylalanine + 2-Oxoglutarate ⇌ Phenylpyruvate + L-Glutamate  (cytosol_0)
   Genes: kb|g.236114.CDS.1036 and unknown gene

Thiamine metabolism
1. ATP:thiamin-phosphate phosphotransferase (rxn00438_c0), EC 2.7.4.16
   Thiamine phosphate + ATP ⇌ ADP + TPP  (cytosol_0)
   Genes: kb|g.236114.CDS.171

enterobacterial common antigen biosynthesis
1. UDP-N-acetylglucosamine:undecaprenylphosphate N-acetylglucosamine -1-phosphate transferase (rxn08040_c0), EC 2.7.8.33
   UDP-N-acetylglucosamine + Undecaprenylphosphate ⇌ UMP + Undecaprenyl diphospho N-acetyl-glucosamine  (cytosol_0)
   Genes: kb|g.236114.CDS.640

rubber biosynthesis
1. Farnesyl diphosphate:Isopentenyl diphosphate farnesyl transferase (rxn03843_c0), EC 2.5.1.-
   Isopentenyldiphosphate + Farnesyldiphosphate → PPi + trans,trans,cis-Geranylgeranyl diphosphate  (cytosol_0)
   Genes: kb|g.236114.CDS.894 or kb|g.236114.CDS.440

Nitrogen metabolism
1. carbamate hydro-lyase (rxn05064_c0), EC 4.2.1.104
   2 H+ + Carbamate ⇌ NH3 + CO2  (cytosol_0)
   Genes: unknown gene

aminopropanol phosphate biosynthesis II
1. L-2-amino-3-oxobutanoate decarboxylation (spontaneous) (rxn02666_c0)
   L-2-Amino-acetoacetate + H+ → Aminoacetone + CO2  (cytosol_0)
   Genes: unknown gene

Tropane, piperidine and pyridine alkaloid biosynthesis
1. 2-Aminoadipate 6-semialdehyde (rxn01664_c0), EC 1.4.1.18
   2-Aminoadipate 6-semialdehyde → delta1-Piperideine-6-L-carboxylate + H+ + H2O  (cytosol_0)
   Genes: unknown gene